Lactobacillus delbrueckii subsp. indicus strain JCM 15610 (Tjmoutinho/Lactobacillus): Riboflavin metabolism
Organism: Lactobacillus delbrueckii subsp. indicus
5 reactions and 3 genes.
The model file names no subsystems; reactions are grouped by the subsystem or pathway that their identifiers have in BiGG, VMH, KEGG or MetaCyc, so a group may be only a fragment of its pathway.

1. D-ribulose 5-phosphate formate-lyase (L-3,4-dihydroxybutan-2-one 4-phosphate-forming), EC 4.1.99.12
   D-Ribulose5-phosphate => Formate + H+ + 3-4-dihydroxy-2-butanone4-phosphate  (cytosol)
   Genes: 249265_._4_._peg_._1959 and 249265_._4_._peg_._1959

2. 5-amino-6-(D-ribitylamino)uracil butanedionetransferase, EC 2.5.1.78
   4--1-D-Ribitylamino-5-aminouracil + 3-4-dihydroxy-2-butanone4-phosphate <=> 2 H2O + Phosphate + H+ + 6-7-Dimethyl-8--1-D-ribityllumazine  (cytosol)
   Genes: 249265_._4_._peg_._1957

3. GTP 7,8-8,9-dihydrolase (diphosphate-forming), EC 3.5.4.25
   3 H2O + GTP => PPi + Formate + 3 H+ + 2,5-Diamino-6-(5'-phosphoribosylamino)-4-pyrimidineone  (cytosol)
   Genes: 249265_._4_._peg_._1959

4. ATP:riboflavin 5'-phosphotransferase, EC 2.7.1.26
   ATP + Riboflavin <=> ADP + FMN + H+  (cytosol)
   Genes: 249265_._4_._peg_._975 and 249265_._4_._peg_._975

5. ATP:FMN adenylyltransferase, EC 2.7.7.2
   ATP + FMN => PPi + FAD  (cytosol)
   Genes: 249265_._4_._peg_._975 and 249265_._4_._peg_._975